Organism: Bos taurus
Category: Metabolic
Propagated by homology from PW038626

Description
A triglyceride (TG, triacylglycerol, TAG, or triacylglyceride) is an ester derived from glycerol and three fatty acids. Triglycerides are the main constituents of body fat in humans and other animals, as well as vegetable fat. They are also present in the blood to enable the bidirectional transference of adipose fat and blood glucose from the liver, and are a major component of human skin oils. (Wikipedia) De novo biosynthesis of triglycerides is also known as the phosphatidic acid pathway, and it is mainly associated with the liver and adipose tissue. All membrane-localized enzymes are coloured dark green in the image. First, dihydroxyacetone phosphate (or glycerone phosphate) from glycolysis is used by the cytosolic enzyme glycerol-3-phosphate dehydrogenase [NAD(+)] to synthesize sn-glycerol 3-phosphate. Second, the mitochondrial outer membrane enzyme glycerol-3-phosphate acyltransferase esterifies an acyl-group to the sn-1 position of sn-glycerol 3-phosphate to form 1-acyl-sn-glycerol 3-phosphate (lysophosphatidic acid or LPA). The next three steps are localized to the endoplasmic reticulum membrane. The enzyme 1-acyl-sn-glycerol-3-phosphate acyltransferase converts LPA into phosphatidic acid (1,2-diacyl-sn-glycerol 3-phosphate) by esterifying an acyl-group to the sn-2 position of the glycerol backbone. Next, magnesium-dependent phosphatidate phosphatase catalyzes the conversion of phosphatidic acid into diacylglycerol. Last, the enzyme diacylglycerol O-acyltransferase synthesizes triacylglycerol from diacylglycerol and a fatty acyl-CoA.

Reactions among these elements
1. Dihydroxyacetone phosphate + NADH => Glycerol 3-phosphate + NAD; enzyme: Glycerol-3-phosphate dehydrogenase [NAD(+)], cytoplasmic (GPD1)
2. Octanoyl-CoA + Glycerol 3-phosphate => Coenzyme A + LysoPA(8:0/0:0); enzyme: Glycerol-3-phosphate acyltransferase (GNPAT)
3. LysoPA(8:0/0:0) + Isononadecanoyl-CoA => Coenzyme A + PA(8:0/i-19:0); enzyme: 1-Acyl-sn-glycerol-3-phosphate acyltransferase (AGPAT1)
4. PA(8:0/i-19:0) + Water => DG(8:0/i-19:0/0:0) + Phosphate; enzyme: Phosphatidate phosphatase
5. DG(8:0/i-19:0/0:0) + Tetradecanoyl-CoA  => TG(8:0/i-19:0/14:0) + Coenzyme A; enzyme: Diacylglycerol O-acyltransferase

Proteins
Glycerol-3-phosphate dehydrogenase [NAD(+)], cytoplasmic (GPD1, Q5EA88)

Metabolites
Coenzyme A; DG(8:0/i-19:0/0:0); Dihydroxyacetone phosphate; Glycerol 3-phosphate; Hydrogen Ion; Isononadecanoyl-CoA; LysoPA(8:0/0:0); NAD; NADH; Octanoyl-CoA; PA(8:0/i-19:0); Phosphate; Tetradecanoyl-CoA ; TG(8:0/i-19:0/14:0); Water

Pathway: De Novo Triacylglycerol Biosynthesis TG(8:0/i-19:0/14:0) (PW163988)